One subsystem of AGORA2 Lactobacillus nov ERR2221384, a genome-scale metabolic model of Lactobacillus nov ERR2221384, version 2.01: 14 reactions and 13 genes.
Reactions are grouped by the subsystem they have in other AGORA2 strains.

- 5 Methyltetrahydropteroyltri L glutamate + S-Adenosyl-L-homocysteine + proton <=> S-Adenosyl-L-methionine + Tetrahydropteroyltri L glutamate in the cytoplasm. Methyltransferase (EC 2.1.1.-), encoded by ERR2221384.contigs.RAST.CDS.1289.
- S-Adenosyl-L-homocysteine + Water <=> Adenine + S-Ribosyl-L-homocysteine in the cytoplasm. S-adenosylhomocysteine nucleosidase reversible (EC 3.2.2.9), encoded by ERR2221384.contigs.RAST.CDS.1033 and ERR2221384.contigs.RAST.CDS.1033.
- S-Ribosyl-L-homocysteine => 4,5-dihydroxy-2,3-pentanedione + L-homocysteine in the cytoplasm. S-ribosylhomocysteine cleavage enzyme (EC 4.4.1.21), encoded by ERR2221384.contigs.RAST.CDS.557.
- 5 Methyltetrahydropteroyltri L glutamate + L-homocysteine => L-methionine + Tetrahydropteroyltri L glutamate in the cytoplasm. 5 methyltetrahydropteroyltriglutamate homocysteine S methyltransferase (EC 2.1.1.14), encoded by ERR2221384.contigs.RAST.CDS.1289.
- ATP + Water + L-methionine => S-Adenosyl-L-methionine + hydrogenphosphate + Diphosphate in the cytoplasm. Methionine Adenosyltransferase (EC 2.5.1.6), encoded by ERR2221384.contigs.RAST.CDS.2573.
- L-Methionine Sulfoxide + Reduced thioredoxin <=> Water + L-methionine + Oxidized thioredoxin in the cytoplasm. L-methionine-S-oxide reductase, reversible (EC 1.8.4.13, 1.8.4.14), encoded by ERR2221384.contigs.RAST.CDS.2173 or ERR2221384.contigs.RAST.CDS.2893.
- O-Acetyl-L-serine + Reduced thioredoxin + thiosulfate(2-) <=> Acetate + L-cysteine + proton + Sulfite + Oxidized thioredoxin in the cytoplasm. cysteine synthase (Thiosulfate) (EC 2.5.1.47), encoded by ERR2221384.contigs.RAST.CDS.1744.
- L-cysteine + Water => Hydrogen sulfide + Ammonium + Pyruvate in the cytoplasm. Cysteine Desulfhydrase (EC 4.4.1.1), encoded by ERR2221384.contigs.RAST.CDS.1741 or ERR2221384.contigs.RAST.CDS.2558.
- O-Acetyl-L-serine + Hydrogen sulfide => Acetate + L-cysteine + proton in the cytoplasm. cysteine synthase (EC 2.5.1.47), encoded by ERR2221384.contigs.RAST.CDS.1744.
- L-cystathionine + Water => 2-Oxobutanoate + L-cysteine + Ammonium in the cytoplasm. Cystathionine G-Lyase (EC 4.4.1.1), encoded by ERR2221384.contigs.RAST.CDS.1741.
- L-cystathionine + Water => L-homocysteine + Ammonium + Pyruvate in the cytoplasm. cystathionine b-lyase (EC 4.4.1.8), encoded by ERR2221384.contigs.RAST.CDS.2558.
- L-homoserine + Succinyl-CoA => Coenzyme A + O-Succinyl-L-homoserine in the cytoplasm. homoserine O-succinyltransferase (EC 2.3.1.46), encoded by ERR2221384.contigs.RAST.CDS.1745.
- 2-keto-4-methylthiobutyrate + L-glutamate => 2-Oxoglutarate + L-methionine in the cytoplasm. 2-keto-4-methylthiobutyrate transamination (EC 2.6.1.5, 2.6.1.57), encoded by ERR2221384.contigs.RAST.CDS.1241.
- L-serine => Ammonium + Pyruvate in the cytoplasm. L-Serine Ammonia-Lyase Ec:4.3.1.17, encoded by ERR2221384.contigs.RAST.CDS.2176 and ERR2221384.contigs.RAST.CDS.2175.

Genes: ERR2221384.contigs.RAST.CDS.1289, ERR2221384.contigs.RAST.CDS.1033, ERR2221384.contigs.RAST.CDS.1741, ERR2221384.contigs.RAST.CDS.2558, ERR2221384.contigs.RAST.CDS.1744, ERR2221384.contigs.RAST.CDS.1745, ERR2221384.contigs.RAST.CDS.2573, ERR2221384.contigs.RAST.CDS.2173, ERR2221384.contigs.RAST.CDS.2893, ERR2221384.contigs.RAST.CDS.557, ERR2221384.contigs.RAST.CDS.1241, ERR2221384.contigs.RAST.CDS.2176, ERR2221384.contigs.RAST.CDS.2175

Subsystem: Methionine and cysteine metabolism